Generic genome-scale metabolic model of Homo sapiens (QuantitativeBiology/ai-hackathon-humangem): Chondroitin sulfate degradation
Organism: Homo sapiens
44 reactions and 16 genes.

- chondroitin sulfate A (GalNAc4S-GlcA) proteoglycan + H2O -> [protein]-L-serine + chondroitin sulfate A (GalNAc4S-GlcA), free chain in the lysosome. chondroitin sulfate A (GalNAc4S-GlcA) proteoglycan hydrolysis, no gene assigned.
- chondroitin sulfate A (GalNAc4S-GlcA), free chain + H2O -> chondroitin sulfate A (GalNAc4S-GlcA), degradation product 1 + H+ + sulfate in the lysosome. arylsulfatase B (chondroitin sulfate A (GalNAc4S-GlcA), free chain) (EC 3.1.6.12), encoded by ARSB.
- chondroitin sulfate A (GalNAc4S-GlcA), degradation product 1 + H2O -> chondroitin sulfate A (GalNAc4S-GlcA), degradation product 2 + N-acetylgalactosamine in the lysosome. beta-N-acetylhexosaminidase (chondroitin sulfate A) (EC 3.2.1.52), encoded by HEXB or HEXD or HEXA.
- chondroitin sulfate A (GalNAc4S-GlcA), degradation product 2 + H2O -> chondroitin sulfate A (GalNAc4S-GlcA), degradation product 3 + glucuronate in the lysosome. beta-glucuronidase (chondroitin sulfate A) (EC 3.2.1.31), encoded by KL or GUSB.
- chondroitin sulfate A (GalNAc4S-GlcA), degradation product 3 + H2O -> chondroitin sulfate A (GalNAc4S-GlcA), degradation product 4 + H+ + sulfate in the lysosome. arylsulfatase B (chondroitin sulfate A (GalNAc4S-GlcA), degradation product 3) (EC 3.1.6.12), encoded by ARSB.
- chondroitin sulfate A (GalNAc4S-GlcA), degradation product 4 + H2O -> chondroitin sulfate A (GalNAc4S-GlcA), degradation product 5 + N-acetylgalactosamine in the lysosome. hyaluronoglucosaminidase (chondroitin sulfate A) (EC 3.2.1.35, 3.2.1.52), encoded by HEXB or HYAL2 or HYAL4 or SPAM1 or HYAL1 or HEXD or HYAL3 or HEXA.
- chondroitin sulfate A (GalNAc4S-GlcA), degradation product 5 + 4 H2O -> D-xylose + 2 galactose + glucuronate + H+ + sulfate in the lysosome. chondroitin sulfate A (GalNAc4S-GlcA), degradation product 5 hydrolysis, no gene assigned.
- chondroitin sulfate A (GalNAc4S-GlcA), free chain + 2 H2O -> chondroitin sulfate A (GalNAc4S-GlcA), degradation product 2 + H+ + N-acetylgalactosamine + sulfate in the lysosome. hyaluronoglucosaminidase (chondroitin sulfate A (GalNAc4S-GlcA), free chain) (EC 3.2.1.35, 3.2.1.52), encoded by HEXB or HYAL2 or HYAL4 or HYAL1 or HEXD or HYAL3 or HEXA.
- chondroitin sulfate B - dermatan sulfate (IdoA2S-GalNAc4S) proteoglycan + H2O -> [protein]-L-serine + chondroitin sulfate B - dermatan sulfate (IdoA2S-GalNAc4S), free chain in the lysosome. chondroitin sulfate B - dermatan... hydrolysis, no gene assigned.
- chondroitin sulfate B - dermatan sulfate (IdoA2S-GalNAc4S), free chain + H2O -> chondroitin sulfate B - dermatan sulfate (IdoA2S-GalNAc4S), degradation product 1 + H+ + sulfate in the lysosome. arylsulfatase B (EC 3.1.6.12), encoded by ARSB.
- chondroitin sulfate B - dermatan sulfate (IdoA2S-GalNAc4S), degradation product 1 + H2O -> chondroitin sulfate B - dermatan sulfate (IdoA2S-GalNAc4S), degradation product 2 + N-acetylgalactosamine in the lysosome. beta-N-acetylhexosaminidase (EC 3.2.1.52), encoded by HEXB or HEXD or HEXA.
- chondroitin sulfate B - dermatan sulfate (IdoA2S-GalNAc4S), degradation product 2 + H2O -> chondroitin sulfate B - dermatan sulfate (IdoA2S-GalNAc4S), degradation product 3 + H+ + sulfate in the lysosome. iduronate 2-sulfatase (EC 3.1.6.13), encoded by IDS.
- chondroitin sulfate B - dermatan sulfate (IdoA2S-GalNAc4S), degradation product 3 + H2O -> chondroitin sulfate A (GalNAc4S-GlcA), degradation product 3 + L-iduronic acid in the lysosome. alpha-L-iduronidase (EC 3.2.1.76), encoded by IDUA.
- chondroitin sulfate B - dermatan sulfate (IdoA2S-GalNAc4S), free chain + 2 H2O -> chondroitin sulfate B - dermatan sulfate (IdoA2S-GalNAc4S), degradation product 2 + H+ + N-acetylgalactosamine + sulfate in the lysosome. hyaluronoglucosaminidase (EC 3.2.1.35, 3.2.1.52), encoded by HEXB or HYAL2 or HYAL4 or SPAM1 or HYAL1 or HEXD or HYAL3 or HEXA.
- chondroitin sulfate C (GalNAc6S-GlcA) proteoglycan + H2O -> [protein]-L-serine + chondroitin sulfate C (GalNAc6S-GlcA), free chain in the lysosome. chondroitin sulfate C (GalNAc6S-GlcA) proteoglycan hydrolysis, no gene assigned.
- chondroitin sulfate C (GalNAc6S-GlcA), free chain + H2O -> chondroitin sulfate C (GalNAc6S-GlcA), degradation product 1 + H+ + sulfate in the lysosome. N-acetylgalactosamine-6-sulfatase (chondroitin sulfate C) (EC 3.1.6.4, 3.2.1.18, 3.2.1.23, 3.4.16.5), encoded by CTSA and GALNS and GLB1.
- chondroitin sulfate C (GalNAc6S-GlcA), degradation product 1 + H2O -> chondroitin sulfate C (GalNAc6S-GlcA), degradation product 2 + N-acetylgalactosamine in the lysosome. beta-N-acetylhexosaminidase (chondroitin sulfate C) (EC 3.2.1.52), encoded by HEXB or HEXD or HEXA.
- chondroitin sulfate C (GalNAc6S-GlcA), degradation product 2 + H2O -> chondroitin sulfate C (GalNAc6S-GlcA), degradation product 3 + glucuronate in the lysosome. beta-glucuronidase (chondroitin sulfate C) (EC 3.2.1.31), encoded by KL or GUSB.
- chondroitin sulfate C (GalNAc6S-GlcA), degradation product 3 + H2O -> chondroitin sulfate C (GalNAc6S-GlcA), degradation product 4 + H+ + sulfate in the lysosome. N-acetylgalactosamine-6-sulfatase (chondroitin sulfate C...) (EC 3.1.6.4, 3.2.1.18, 3.2.1.23, 3.4.16.5), encoded by CTSA and GALNS and GLB1.
- chondroitin sulfate C (GalNAc6S-GlcA), degradation product 4 + H2O -> chondroitin sulfate C (GalNAc6S-GlcA), degradation product 5 + N-acetylgalactosamine in the lysosome. beta-N-acetylhexosaminidase (chondroitin sulfate C) (EC 3.2.1.52), encoded by HEXB or HEXD or HEXA.
- chondroitin sulfate C (GalNAc6S-GlcA), degradation product 5 + 4 H2O -> D-xylose + 2 galactose + glucuronate + H+ + sulfate in the lysosome. chondroitin sulfate C (GalNAc6S-GlcA), degradation product 5 hydrolysis, no gene assigned.
- chondroitin sulfate C (GalNAc6S-GlcA), degradation product 3 + 2 H2O -> chondroitin sulfate C (GalNAc6S-GlcA), degradation product 5 + H+ + N-acetylgalactosamine + sulfate in the lysosome. beta-N-acetylhexosaminidase (chondroitin sulfate C) (EC 3.2.1.52), encoded by HEXB or HEXD or HEXA.
- chondroitin sulfate C (GalNAc6S-GlcA), free chain + 2 H2O -> chondroitin sulfate C (GalNAc6S-GlcA), degradation product 2 + H+ + N-acetylgalactosamine + sulfate in the lysosome. beta-N-acetylhexosaminidase (chondroitin sulfate C (GalNAc6S-GlcA), free chain) (EC 3.2.1.52), encoded by HEXB or HEXD or HEXA.
- chondroitin sulfate D (GlcNAc6S-GlcA2S) proteoglycan + H2O -> [protein]-L-serine + chondroitin sulfate D (GlcNAc6S-GlcA2S), free chain in the lysosome. chondroitin sulfate D (GlcNAc6S-GlcA2S) proteoglycan hydrolysis, no gene assigned.
- chondroitin sulfate D (GlcNAc6S-GlcA2S), free chain + H2O -> chondroitin sulfate D (GlcNAc6S-GlcA2S), degradation product 1 + H+ + sulfate in the lysosome. N-acetylgalactosamine-6-sulfatase (chondroitin sulfate D) (EC 3.1.6.4, 3.2.1.18, 3.2.1.23, 3.4.16.5), encoded by CTSA and GALNS and GLB1.
- chondroitin sulfate D (GlcNAc6S-GlcA2S), degradation product 1 + H2O -> chondroitin sulfate D (GlcNAc6S-GlcA2S), degradation product 2 + N-acetylgalactosamine in the lysosome. beta-N-acetylhexosaminidase (chondroitin sulfate D...) (EC 3.2.1.52), encoded by HEXB or HEXD or HEXA.
- chondroitin sulfate D (GlcNAc6S-GlcA2S), degradation product 2 + H2O -> chondroitin sulfate D (GlcNAc6S-GlcA2S), degradation product 3 + H+ + sulfate in the lysosome. chondroitin sulfate D (GlcNAc6S-GlcA2S), degradation product 2 hydrolysis, no gene assigned.
- chondroitin sulfate D (GlcNAc6S-GlcA2S), degradation product 3 + H2O -> chondroitin sulfate D (GlcNAc6S-GlcA2S), degradation product 4 + glucuronate in the lysosome. beta-glucuronidase (chondroitin sulfate D) (EC 3.2.1.31), encoded by KL or GUSB.
- chondroitin sulfate D (GlcNAc6S-GlcA2S), degradation product 4 + H2O -> chondroitin sulfate D (GlcNAc6S-GlcA2S), degradation product 5 + H+ + sulfate in the lysosome. N-acetylgalactosamine-6-sulfatase (chondroitin sulfate D...) (EC 3.1.6.4, 3.2.1.18, 3.2.1.23, 3.4.16.5), encoded by CTSA and GALNS and GLB1.
- chondroitin sulfate D (GlcNAc6S-GlcA2S), degradation product 5 + H2O -> chondroitin sulfate D (GlcNAc6S-GlcA2S), degradation product 6 + N-acetylgalactosamine in the lysosome. beta-N-acetylhexosaminidase (chondroitin sulfate D...) (EC 3.2.1.52), encoded by HEXB or HEXD or HEXA.
- chondroitin sulfate D (GlcNAc6S-GlcA2S), degradation product 6 + H2O -> chondroitin sulfate C (GalNAc6S-GlcA), degradation product 5 + H+ + sulfate in the lysosome. chondroitin sulfate D (GlcNAc6S-GlcA2S), degradation product 6 hydrolysis, no gene assigned.
- chondroitin sulfate D (GlcNAc6S-GlcA2S), degradation product 4 + 2 H2O -> chondroitin sulfate D (GlcNAc6S-GlcA2S), degradation product 6 + H+ + N-acetylgalactosamine + sulfate in the lysosome. beta-N-acetylhexosaminidase (chondroitin sulfate D...) (EC 3.2.1.52), encoded by HEXB or HEXD or HEXA.
- chondroitin sulfate D (GlcNAc6S-GlcA2S), free chain + 2 H2O -> chondroitin sulfate D (GlcNAc6S-GlcA2S), degradation product 2 + H+ + N-acetylgalactosamine + sulfate in the lysosome. beta-N-acetylhexosaminidase (chondroitin sulfate D) (EC 3.2.1.52), encoded by HEXB or HEXD or HEXA.
- chondroitin sulfate E (GalNAc4,6diS-GlcA) proteoglycan + H2O -> [protein]-L-serine + chondroitin sulfate E (GalNAc4,6diS-GlcA), free chain in the lysosome. chondroitin sulfate E (GalNAc4,6diS-GlcA) proteoglycan hydrolysis, no gene assigned.
- chondroitin sulfate E (GalNAc4,6diS-GlcA), free chain + H2O -> chondroitin sulfate E (GalNAc4,6diS-GlcA), degradation product 1 + H+ + sulfate in the lysosome. arylsulfatase B (chondroitin sulfate E (GalNAc4,6diS-GlcA), free chain) (EC 3.1.6.12), encoded by ARSB.
- chondroitin sulfate E (GalNAc4,6diS-GlcA), degradation product 1 + H2O -> chondroitin sulfate E (GalNAc4,6diS-GlcA), degradation product 2 + H+ + sulfate in the lysosome. N-acetylgalactosamine-6-sulfatase (chondroitin sulfate E...) (EC 3.1.6.4, 3.2.1.18, 3.2.1.23, 3.4.16.5), encoded by CTSA and GALNS and GLB1.
- chondroitin sulfate E (GalNAc4,6diS-GlcA), degradation product 2 + H2O -> chondroitin sulfate E (GalNAc4,6diS-GlcA), degradation product 3 + N-acetylgalactosamine in the lysosome. beta-N-acetylhexosaminidase (chondroitin sulfate E...) (EC 3.2.1.52), encoded by HEXB or HEXD or HEXA.
- chondroitin sulfate E (GalNAc4,6diS-GlcA), degradation product 3 + H2O -> chondroitin sulfate E (GalNAc4,6diS-GlcA), degradation product 4 + glucuronate in the lysosome. beta-glucuronidase (chondroitin sulfate E) (EC 3.2.1.31), encoded by KL or GUSB.
- chondroitin sulfate E (GalNAc4,6diS-GlcA), degradation product 4 + 3 H2O -> chondroitin sulfate E (GalNAc4,6diS-GlcA), degradation product 7 + 2 H+ + N-acetylgalactosamine + 2 sulfate in the lysosome. beta-N-acetylhexosaminidase (chondroitin sulfate E...) (EC 3.2.1.52), encoded by HEXB or HEXD or HEXA.
- chondroitin sulfate E (GalNAc4,6diS-GlcA), degradation product 7 + 5 H2O -> D-xylose + 2 galactose + glucuronate + 2 H+ + 2 sulfate in the lysosome. chondroitin sulfate E (GalNAc4,6diS-GlcA), degradation product 7 hydrolysis, no gene assigned.
- chondroitin sulfate E (GalNAc4,6diS-GlcA), degradation product 4 + H2O -> chondroitin sulfate E (GalNAc4,6diS-GlcA), degradation product 5 + H+ + sulfate in the lysosome. arylsulfatase B (chondroitin sulfate E) (EC 3.1.6.12), encoded by ARSB.
- chondroitin sulfate E (GalNAc4,6diS-GlcA), degradation product 5 + H2O -> chondroitin sulfate E (GalNAc4,6diS-GlcA), degradation product 6 + H+ + sulfate in the lysosome. carboxypeptidase C (chondroitin sulfate E) (EC 3.4.16.5, 3.2.1.35, 3.1.6.4, 3.2.1.23), encoded by CTSA or HYAL2 or HYAL4 or SPAM1 or HYAL1 or GALNS or GLB1 or HYAL3.
- chondroitin sulfate E (GalNAc4,6diS-GlcA), degradation product 6 + H2O -> chondroitin sulfate E (GalNAc4,6diS-GlcA), degradation product 7 + N-acetylgalactosamine in the lysosome. beta-N-acetylhexosaminidase (chondroitin sulfate E...) (EC 3.2.1.52), encoded by HEXB or HEXD or HEXA.
- chondroitin sulfate E (GalNAc4,6diS-GlcA), free chain + 3 H2O -> chondroitin sulfate E (GalNAc4,6diS-GlcA), degradation product 3 + 2 H+ + N-acetylgalactosamine + 2 sulfate in the lysosome. hyaluronoglucosaminidase (chondroitin sulfate E (GalNAc4,6diS-GlcA), free chain) (EC 3.2.1.35, 3.2.1.52), encoded by HEXB or HYAL2 or HYAL4 or SPAM1 or HYAL1 or HEXD or HYAL3 or HEXA.

Genes: ARSB, HEXB, HYAL2, HYAL4, HYAL1, HEXD, HYAL3, HEXA, KL, GUSB, SPAM1, IDS, IDUA, CTSA, GALNS, GLB1